Nucleotide Salvage Pathway in an organism or community that the file does not name
Subsystem of Skeletal Muscle ['T3(81416)'] (ACabbia/tissueModels-distance), a genome-scale metabolic model of an organism or community that the file does not name. It holds 46 reactions and 80 genes.
The model file names no subsystems; reactions are grouped by the subsystem or pathway that their identifiers have in BiGG, VMH, KEGG or MetaCyc, so a group may be only a fragment of its pathway.

- ATP(4-) -> 3',5'-cyclic AMP(1-) + diphosphate(3-) in the cytoplasm. adenylate cyclase (EC 4.6.1.1), encoded by HGNC:21285 or HGNC:232 or HGNC:233 or HGNC:234 or HGNC:235 or HGNC:236 or HGNC:237 or HGNC:238 or HGNC:239 or HGNC:240.
- 3',5'-cyclic AMP(1-) + H2O -> AMP(2-) + H+ in the cytoplasm. 3,5-cyclic-nucleotide phosphodiesterase (EC 3.1.4.17, 3.1.4.53), encoded by HGNC:8772 or HGNC:8773 or HGNC:8774 or HGNC:8775 or HGNC:8776 or HGNC:8777 or HGNC:8778 or HGNC:8779 or HGNC:8780 or HGNC:8781 or HGNC:8782 or HGNC:8783 or HGNC:8791 or HGNC:8792 or HGNC:8793 or HGNC:8794.
- AMP(2-) + ATP(4-) <-> 2 ADP(3-) in the cytoplasm. adenylate kinase (EC 2.7.4.3), encoded by HGNC:20091 or HGNC:361 or HGNC:362 or HGNC:365.
- ATP(4-) + CMP(2-) <-> ADP(3-) + CDP(3-) in the cytoplasm. cytidylate kinase (CMP) (EC 2.7.4.14, 2.7.4.25), encoded by HGNC:18170.
- ATP(4-) + dCMP(2-) <-> ADP(3-) + dCDP(3-) in the cytoplasm. cytidylate kinase (dCMP) (EC 2.7.4.13, 2.7.4.14, 2.7.4.25), encoded by HGNC:18170.
- ATP(4-) + dGMP(2-) <-> ADP(3-) + dGDP(2-) in the cytoplasm. deoxyguanylate kinase (dGMP:ATP) (EC 2.7.4.12, 2.7.4.13, 2.7.4.8), encoded by HGNC:4693.
- ATP(4-) + GMP(2-) <-> ADP(3-) + GDP(3-) in the cytoplasm. guanylate kinase (GMP:ATP) (EC 2.7.4.8), encoded by HGNC:4693.
- ATP(4-) + GDP(3-) <-> ADP(3-) + GTP(4-) in the cytoplasm. nucleoside-diphosphate kinase (ATP:GDP) (EC 2.7.4.6), encoded by HGNC:20461 or HGNC:20567 or (HGNC:7849 and HGNC:7850) or HGNC:7851.
- ATP(4-) + UDP(3-) <-> ADP(3-) + UTP(4-) in the cytoplasm. nucleoside-diphosphate kinase (ATP:UDP) (EC 2.7.4.6), encoded by HGNC:20461 or HGNC:20567 or (HGNC:7849 and HGNC:7850) or HGNC:7851.
- ATP(4-) + CDP(3-) <-> ADP(3-) + CTP(4-) in the cytoplasm. nucleoside-diphosphate kinase (ATP:CDP) (EC 2.7.4.6), encoded by HGNC:20461 or HGNC:20567 or (HGNC:7849 and HGNC:7850) or HGNC:7851.
- ATP(4-) + dTDP(3-) <-> ADP(3-) + dTTP(4-) in the cytoplasm. nucleoside-diphosphate kinase (ATP:dTDP) (EC 2.7.4.6), encoded by HGNC:20461 or HGNC:20567 or (HGNC:7849 and HGNC:7850) or HGNC:7851.
- ATP(4-) + dGDP(2-) <-> ADP(3-) + dGTP in the cytoplasm. Nucleoside-diphosphate kinase (ATP:dGDP) (EC 2.7.4.6), encoded by HGNC:20461 or HGNC:20567 or (HGNC:7849 and HGNC:7850) or HGNC:7851.
- ATP(4-) + dUDP(3-) <-> ADP(3-) + dUTP in the cytoplasm. Nucleoside-diphosphate kinase (ATP:dUDP) (EC 2.7.4.6), encoded by HGNC:20461 or HGNC:20567 or (HGNC:7849 and HGNC:7850) or HGNC:7851.
- ATP(4-) + dCDP(3-) <-> ADP(3-) + dCTP in the cytoplasm. nucleoside-diphosphate kinase (ATP:dCDP) (EC 2.7.4.6), encoded by HGNC:20461 or HGNC:20567 or (HGNC:7849 and HGNC:7850) or HGNC:7851.
- ATP(4-) + dADP(3-) <-> ADP(3-) + dATP(4-) in the cytoplasm. Nucleoside-diphosphate kinase (ATP:dADP) (EC 2.7.4.6), encoded by HGNC:20461 or HGNC:20567 or (HGNC:7849 and HGNC:7850) or HGNC:7851.
- ADP(3-) + thioredoxin -> dADP(3-) + H2O + thioredoxin disulfide in the cytoplasm. ribonucleoside-diphosphate reductase (ADP) (EC 1.17.4.1), encoded by (HGNC:10451 and HGNC:10452) or HGNC:17296.
- ATP(4-) + UMP(2-) <-> ADP(3-) + UDP(3-) in the cytoplasm. UMP kinase (EC 2.7.4.14, 2.7.4.22, 2.7.4.4), encoded by HGNC:18170.
- thioredoxin + UDP(3-) -> dUDP(3-) + H2O + thioredoxin disulfide in the cytoplasm. ribonucleoside-diphosphate reductase (UDP) (EC 1.17.4.1), encoded by (HGNC:10451 and HGNC:10452) or HGNC:17296.
- GTP(4-) -> 3',5'-cyclic GMP(1-) + diphosphate(3-) in the cytoplasm. guanylate cyclase (EC 4.6.1.1, 4.6.1.2), encoded by (HGNC:4684 and HGNC:4687) or (HGNC:4685 and HGNC:4686) or (HGNC:4685 and HGNC:4687) or HGNC:4688 or HGNC:4689 or HGNC:4691 or HGNC:7943 or HGNC:7944.
- 3',5'-cyclic GMP(1-) + H2O -> GMP(2-) + H+ in the cytoplasm. 3,5-cyclic-nucleotide phosphodiesterase (EC 3.1.4.17, 3.1.4.35), encoded by HGNC:8772 or HGNC:8773 or HGNC:8774 or HGNC:8775 or HGNC:8776 or HGNC:8777 or HGNC:8778 or HGNC:8779 or HGNC:8784 or (HGNC:8785 and HGNC:8786 and HGNC:8787 and HGNC:8788 and HGNC:8789) or (HGNC:8785 and HGNC:8786 and HGNC:8790) or HGNC:8787 or HGNC:8795.
- GMP(2-) + H2O -> guanosine + phosphate in the cytoplasm. 5-nucleotidase (GMP) (EC 3.1.3.5), encoded by HGNC:17818 or HGNC:17820 or HGNC:8021 or HGNC:8022.
- guanosine + phosphate <-> guanine + alpha-D-ribose 1-phosphate(2-) in the cytoplasm. purine-nucleoside phosphorylase (Guanosine) (EC 2.4.2.1, 2.4.2.15), encoded by HGNC:7892.
- guanine + 5-O-phosphonato-alpha-D-ribofuranosyl diphosphate(5-) -> GMP(2-) + diphosphate(3-) in the cytoplasm. guanine phosphoribosyltransferase (EC 2.4.2.22, 2.4.2.7, 2.4.2.8), encoded by HGNC:5157.
- adenosine + phosphate <-> adenine + alpha-D-ribose 1-phosphate(2-) in the cytoplasm. purine-nucleoside phosphorylase (Adenosine) (EC 2.4.2.1), encoded by HGNC:7892.
- adenine + 5-O-phosphonato-alpha-D-ribofuranosyl diphosphate(5-) -> AMP(2-) + diphosphate(3-) in the cytoplasm. adenine phosphoribosyltransferase (EC 2.4.2.7, 2.4.2.8), encoded by HGNC:626.
- AMP(2-) + H2O -> adenosine + phosphate in the cytoplasm. 5-nucleotidase (AMP) (EC 3.1.3.5), encoded by HGNC:17144 or HGNC:17818 or HGNC:17820 or HGNC:8022.
- adenosine + ATP(4-) -> ADP(3-) + AMP(2-) + H+ in the cytoplasm. adenosine kinase (EC 2.7.1.20, 2.7.1.74), encoded by HGNC:257.
- inosine + phosphate <-> hypoxanthine + alpha-D-ribose 1-phosphate(2-) in the cytoplasm. purine-nucleoside phosphorylase (Inosine) (EC 2.4.2.1, 2.4.2.15), encoded by HGNC:7892.
- hypoxanthine + 5-O-phosphonato-alpha-D-ribofuranosyl diphosphate(5-) -> IMP(2-) + diphosphate(3-) in the cytoplasm. hypoxanthine phosphoribosyltransferase (Hypoxanthine) (EC 2.4.2.8), encoded by HGNC:5157.
- H2O + IMP(2-) -> inosine + phosphate in the cytoplasm. 5-nucleotidase (IMP) (EC 3.1.3.5, 3.1.3.99), encoded by HGNC:17818 or HGNC:17820 or HGNC:8021 or HGNC:8022.
- ATP(4-) + inosine -> ADP(3-) + H+ + IMP(2-) in the cytoplasm. insosine kinase (EC 2.7.1.73), no gene assigned.
- phosphate + uridine <-> alpha-D-ribose 1-phosphate(2-) + uracil in the cytoplasm. pyrimidine-nucleoside phosphorylase (uracil) (EC 2.4.2.2, 2.4.2.3), encoded by HGNC:12576 or HGNC:23061.
- GDP(3-) + thioredoxin -> dGDP(2-) + H2O + thioredoxin disulfide in the cytoplasm. ribonucleoside-diphosphate reductase (GDP) (EC 1.17.4.1), encoded by (HGNC:10451 and HGNC:10452) or HGNC:17296.
- CDP(3-) + thioredoxin -> dCDP(3-) + H2O + thioredoxin disulfide in the cytoplasm. ribonucleoside-diphosphate reductase (CDP) (EC 1.17.4.1), encoded by (HGNC:10451 and HGNC:10452) or HGNC:17296.
- ADP-D-ribose(2-) + H2O -> AMP(2-) + 2 H+ + alpha-D-ribofuranose 5-phosphate in the cytoplasm. ADPribose diphosphatase (EC 3.6.1.13), encoded by HGNC:8052.
- ATP(4-) + H+ + nicotinate D-ribonucleotide(2-) -> deamido-NAD(+) + diphosphate(3-) in the cytoplasm. nicotinate-nucleotide adenylyltransferase (EC 2.7.7.1, 2.7.7.18), encoded by HGNC:16789 or HGNC:17877 or HGNC:20989.
- H2O + 5'-xanthylate(2-) -> phosphate + xanthosine in the cytoplasm. 5-nucleotidase (XMP) (EC 3.1.3.5), encoded by HGNC:17144 or HGNC:17818 or HGNC:17820 or HGNC:8021 or HGNC:8022.
- dCMP(2-) + H2O -> 2'-deoxycytidine + phosphate in the cytoplasm. 5-nucleotidase (dCMP) (EC 3.1.3.5, 3.1.3.89), encoded by HGNC:17144 or HGNC:17818 or HGNC:17820 or HGNC:4678 or HGNC:8021.
- dAMP(2-) + H2O -> 2'-deoxyadenosine + phosphate in the cytoplasm. 5-nucleotidase (dAMP) (EC 3.1.3.5, 3.1.3.89), encoded by HGNC:17144 or HGNC:17818 or HGNC:17820 or HGNC:8021 or HGNC:8022.
- dGMP(2-) + H2O -> 2'-deoxyguanosine + phosphate in the cytoplasm. 5-nucleotidase (dGMP) (EC 3.1.3.5, 3.1.3.89), encoded by HGNC:17144 or HGNC:17818 or HGNC:17820 or HGNC:8021 or HGNC:8022.
- cytidine + H2O + H+ -> ammonium + uridine in the cytoplasm. cytidine deaminase (EC 3.5.4.5), encoded by HGNC:1712 or HGNC:13203.
- ATP(4-) + uridine -> ADP(3-) + H+ + UMP(2-) in the cytoplasm. uridine kinase (ATP:Uridine) (EC 2.7.1.213, 2.7.1.48), encoded by HGNC:12562 or HGNC:14859 or HGNC:15938.
- ATP(4-) + cytidine -> ADP(3-) + CMP(2-) + H+ in the cytoplasm. ATPcytidine 5-phosphotransferase (EC 2.7.1.213, 2.7.1.48), encoded by HGNC:12562 or HGNC:14859.
- CMP(2-) + H2O -> cytidine + phosphate in the cytoplasm. 5-nucleotidase (CMP) (EC 3.1.3.5, 3.1.3.91), encoded by HGNC:17144 or HGNC:17818 or HGNC:17820 or HGNC:8021 or HGNC:8022.
- dTMP(2-) + H2O -> phosphate + thymidine in the cytoplasm. 5-nucleotidase (dTMP) (EC 3.1.3.35, 3.1.3.5, 3.1.3.89), encoded by HGNC:17144 or HGNC:17818 or HGNC:17820 or HGNC:8021 or HGNC:8022.
- ATP(4-) + thymidine -> ADP(3-) + dTMP(2-) + H+ in the cytoplasm. thymidine kinase (ATP:thymidine) (EC 2.7.1.145, 2.7.1.21), encoded by HGNC:11830 or HGNC:11831.